A KEGG organism pathway
Organism: Agrobacterium sp. RAC06 (Prokaryotes > Bacteria > Alphaproteobacteria > Agrobacterium)
Derived from the reference map by orthology, which does not show that the pathway is active here.

Reactions:
- L-Aspartate => 4-Phospho-L-aspartate. ATP + L-Aspartate <=> ADP + 4-Phospho-L-aspartate (R00480, EC 2.7.2.4). Catalysed by aspartate kinase: BSY240_3254.
- Sulfate => Adenylyl sulfate. ATP + Sulfate <=> Diphosphate + Adenylyl sulfate (R00529, EC 2.7.7.4). Catalysed by sulfate adenylyltransferase subunit 1: cysN (BSY240_1561); sulfate adenylyltransferase subunit 2: cysD (BSY240_1560).
- Pyruvate + L-Aspartate 4-semialdehyde => (2S,4S)-4-Hydroxy-2,3,4,5-tetrahydrodipicolinate. L-Aspartate 4-semialdehyde + Pyruvate <=> (2S,4S)-4-Hydroxy-2,3,4,5-tetrahydrodipicolinate + H2O (R10147, EC 4.3.3.7). Catalysed by 4-hydroxy-tetrahydrodipicolinate synthase: dapA (BSY240_1312), BSY240_2605, BSY240_2781, BSY240_3529, dapA (BSY240_52).
- (2S,4S)-4-Hydroxy-2,3,4,5-tetrahydrodipicolinate => 2,3,4,5-Tetrahydrodipicolinate. 2,3,4,5-Tetrahydrodipicolinate + NAD+ + H2O <=> (2S,4S)-4-Hydroxy-2,3,4,5-tetrahydrodipicolinate + NADH + H+ (R04198, EC 1.17.1.8). Catalysed by 4-hydroxy-tetrahydrodipicolinate reductase: dapB (BSY240_2656), BSY240_53.
- (2S,4S)-4-Hydroxy-2,3,4,5-tetrahydrodipicolinate => 2,3,4,5-Tetrahydrodipicolinate. 2,3,4,5-Tetrahydrodipicolinate + NADP+ + H2O <=> (2S,4S)-4-Hydroxy-2,3,4,5-tetrahydrodipicolinate + NADPH + H+ (R04199, EC 1.17.1.8). Catalysed by 4-hydroxy-tetrahydrodipicolinate reductase: dapB, BSY240_53.

Other genes on the map:
- asd (BSY240_2895): aspartate-semialdehyde dehydrogenase [K00133; EC 1.2.1.11]

The pathway described above: Monobactam biosynthesis - Agrobacterium sp. RAC06
KEGG pathway agc00261
Class: Metabolism > Biosynthesis of other secondary metabolites
